AGORA2 Streptococcus agalactiae FSL S3 603: Inositol phosphate metabolism
Organism: Streptococcus agalactiae FSL S3 603
6 reactions and 5 genes.

1. ATP:1D-Myo-Inositol-1, 3, 4, 6-Tetrakisphosphate 5-Phosphotransferase (HMR_6568), EC 2.7.1.140
   ATP + myo-inositol 1,3,4,6-tetrakisphosphate(8-) → ADP + H+ + myo-inositol 1,3,4,5,6-pentakisphosphate(10-)  (cytosol)
   Genes: SAG0030_RS115545 or WP_000604235.1
   Rhea 12720; KEGG R03478

2. myo-Inositol-hexakisphosphate 6-phosphohydrolase (MINOHPPH)
   H2O + myo-inositol hexakisphosphate(12-) ⇌ myo-inositol 1,3,4,5,6-pentakisphosphate(10-) + phosphate  (cytosol)
   Genes: SAG0030_RS113280

3. Myo-Inositol 1-Phosphatase (MI1PP), EC 3.1.3.25
   H2O + 1D-myo-inositol 1-phosphate(2-) → myo-inositol + phosphate  (cytosol)
   Genes: SAG0030_RS120785
   Rhea 27673; KEGG R01185; MetaNetX MNXR101570

4. Myo-Inositol 3-Phosphatase (MI3PP), EC 3.1.3.25
   H2O + 1D-myo-inositol 3-phosphate(2-) → myo-inositol + phosphate  (cytosol)
   Genes: SAG0030_RS120785
   Rhea 30742; KEGG R01187; MetaNetX MNXR101574

5. Myo-Inositol 4-Phosphatase (MI4PP), EC 3.1.3.25
   H2O + 1D-myo-inositol 4-phosphate(2-) → myo-inositol + phosphate  (cytosol)
   Genes: SAG0030_RS120785
   Rhea 30738; KEGG R01186; MetaNetX MNXR101579

6. ATP:1-phosphatidyl-1D-myo-inositol-4-phosphate 5-phosphotransferase (PMIPPT)
   ATP + 1-phosphatidyl-1D-myo-inositol 4-phosphate(3-) ⇌ ADP + H+ + phosphatidylinositol 4,5-bisphosphate  (cytosol)
   Genes: QOR44_RS03075